One subsystem of EMBL GEMs Actinomyces meyeri W712, a genome-scale metabolic model of Actinomyces meyeri W712: 3 reactions and 4 genes.
The model file names no subsystems; reactions are grouped by the subsystem or pathway that their identifiers have in BiGG, VMH, KEGG or MetaCyc, so a group may be only a fragment of its pathway.

1. Fatty acid  CoA ligase  hexadecanoate, EC 6.2.1.3
   ATP + CoA + Hexadecanoate (n-C16:0) -> AMP + Palmitoyl-CoA (n-C16:0CoA) + Diphosphate  (cytosol)
   Genes: WP_050694572.1 or WP_050694717.1 or WP_050694800.1 or WP_050695792.1

2. Fatty acid  CoA ligase  hexadecenoate
   ATP + CoA + Hexadecenoate (n-C16:1) -> AMP + Hexadecenoyl-CoA (n-C16:1CoA) + Diphosphate  (cytosol)
   Genes: WP_050694572.1 or WP_050694800.1

3. Fatty acid  CoA ligase  octadecenoate
   ATP + CoA + Octadecenoate (n-C18:1) -> AMP + Octadecenoyl-CoA (n-C18:1CoA) + Diphosphate  (cytosol)
   Genes: WP_050694572.1 or WP_050694800.1

Subsystem: Fatty acid activation